Nucleotide Salvage Pathway in an organism or community that the file does not name
Subsystem of CP045349 (sDiegoMart/coralme), a genome-scale metabolic model of an organism or community that the file does not name. It holds 68 reactions and 43 genes.
The model file names no subsystems; reactions are grouped by the subsystem or pathway that their identifiers have in BiGG, VMH, KEGG or MetaCyc, so a group may be only a fragment of its pathway.

- ATP => Diphosphate + CAMP in the cytosol. Adenylate cyclase (EC 4.6.1.1), encoded by G_PA14_69610 or G_PA14_22620. Rhea 15389, 15390; KEGG R00089; MetaNetX MNXR95444.
- H2O + CAMP => H+ + AMP in the cytosol. 3',5'-cyclic-nucleotide phosphodiesterase (EC 3.1.4.17, 3.1.4.53), encoded by G_PA14_65690. Rhea 25278, 25279; KEGG R00191; MetaNetX MNXR95886.
- H2O + AMP => Adenine + Alpha-D-Ribose 5-phosphate in the cytosol. AMP nucleosidase (EC 3.2.2.4), encoded by G_PA14_12490. MetaNetX MNXR95827.
- Adenine + 5-Phospho-alpha-D-ribose 1-diphosphate => AMP + Diphosphate in the cytosol. Adenine phosphoribosyltransferase (EC 2.4.2.7, 2.4.2.8), encoded by G_PA14_44500. Rhea 16609, 16610; KEGG R00190; MetaNetX MNXR95482.
- Phosphate + Adenosine <=> Adenine + Alpha-D-Ribose 1-phosphate in the cytosol. Purine-nucleoside phosphorylase (Adenosine) (EC 2.4.2.1), encoded by G_PA14_44140. Rhea 27642, 27643; KEGG R01561; MetaNetX MNXR103343.
- Phosphate + Uridine <=> Uracil + Alpha-D-Ribose 1-phosphate in the cytosol. Pyrimidine-nucleoside phosphorylase (uracil) (EC 2.4.2.2, 2.4.2.3), encoded by G_PA14_44140. Rhea 24388, 24389; KEGG R01876; MetaNetX MNXR103377.
- Phosphate + Deoxyuridine <=> 2-Deoxy-D-ribose 1-phosphate + Uracil in the cytosol. Deoxyuridine phosphorylase (EC 2.4.2.4, 2.4.2.2, 2.4.2.3, 2.4.2.1), encoded by G_PA14_44140. Rhea 22827, 22826; KEGG R02484; MetaNetX MNXR97818.
- 5-Phospho-alpha-D-ribose 1-diphosphate + Uracil => Diphosphate + UMP in the cytosol. Uracil phosphoribosyltransferase (EC 2.4.2.9), encoded by G_PA14_61470 or G_PA14_05270. Rhea 13017, 13018; KEGG R00966; MetaNetX MNXR105142.
- H2O + UMP => Phosphate + Uridine in the cytosol. 5'-nucleotidase (UMP) (EC 3.1.3.5), encoded by G_PA14_17450. Rhea 29359, 29360; KEGG R00963; MetaNetX MNXR102032.
- ATP + UMP <=> ADP + UDP in the cytosol. UMP kinase (EC 2.7.4.14, 2.7.4.22, 2.7.4.4), encoded by G_PA14_17080. Rhea 24400, 24401; KEGG R00158; MetaNetX MNXR105118.
- H2O + P1,P4-Bis(5'-adenosyl) tetraphosphate => 2 ADP + 2 H+ in the cytosol. Ap4A hydrolase (EC 3.6.1.41), encoded by G_PA14_07700. Rhea 24252, 24253; KEGG R00125; MetaNetX MNXR95856.
- ATP + H2O + H+ => Ammonium + ITP in the cytosol. ATP amine hydrolysis (spontaneous) (EC 3.5.4.18, 3.5.4.17), encoded by G_PA_s0001. Rhea 13038, 13037; KEGG R00088; MetaNetX MNXR96130.
- H2O + ITP => H+ + Diphosphate + IMP in the cytosol. Nucleoside triphosphate pyrophosphorylase (itp) (EC 3.6.1.-, 3.6.1.8, 3.6.1.9, 3.6.1.66), encoded by G_PA14_05050. Rhea 29399, 29400; KEGG R00720; MetaNetX MNXR102056.
- H2O + IMP => Phosphate + Inosine in the cytosol. 5'-nucleotidase (IMP) (EC 3.1.3.5, 3.1.3.99), encoded by G_PA14_17450. Rhea 27718, 27719; KEGG R01126; MetaNetX MNXR102030.
- 2 H+ + Carbamate => Ammonium + CO2 in the cytosol. Carbamate deaminase (EC 4.2.1.104, 3.5.1.110), encoded by G_PA_s0001. Rhea 15649, 15650; KEGG R07316; MetaNetX MNXR96481.
- H2O + H+ + Cytosine => Ammonium + Uracil in the cytosol. Cytosine deaminase (EC 3.5.4.1), encoded by G_PA14_05690. Rhea 20605, 20606; KEGG R00974; MetaNetX MNXR96927.
- ATP + CMP <=> ADP + CDP in the cytosol. Cytidylate kinase (CMP) (EC 2.7.4.14, 2.7.4.25), encoded by G_PA14_23320. Rhea 11600, 11601; KEGG R00512; MetaNetX MNXR97047.
- ATP + CDP <=> ADP + CTP in the cytosol. Nucleoside-diphosphate kinase (ATP:CDP) (EC 2.7.4.6), encoded by G_PA14_14820. Rhea 25237, 25238; KEGG R00570; MetaNetX MNXR101936.
- H2O + CTP => H+ + Diphosphate + CMP in the cytosol. Nucleoside triphosphate pyrophosphorylase (ctp) (EC 3.6.1.65, 3.6.1.8, 3.6.1.9), encoded by G_PA14_52160. Rhea 27762, 27763; KEGG R00515; MetaNetX MNXR102053.
- Reduced thioredoxin + CDP => H2O + Oxidized thioredoxin + DCDP in the cytosol. Ribonucleoside-diphosphate reductase (CDP) (EC 1.17.4.1), encoded by G_PA14_49470 and G_PA14_49460 and G_PA14_69200. KEGG R02024; MetaNetX MNXR104064.
- ATP + DCMP <=> ADP + DCDP in the cytosol. Cytidylate kinase (dCMP) (EC 2.7.4.13, 2.7.4.14, 2.7.4.25), encoded by G_PA14_23320. Rhea 25094, 25095; KEGG R01665; MetaNetX MNXR97053.
- ATP + DCDP <=> ADP + DCTP in the cytosol. Nucleoside-diphosphate kinase (ATP:dCDP) (EC 2.7.4.6), encoded by G_PA14_14820. Rhea 27678, 27679; KEGG R02326; MetaNetX MNXR101939.
- H2O + H+ + DCTP => Ammonium + DUTP in the cytosol. DCTP deaminase (EC 3.5.4.13, 3.6.1.23), encoded by G_PA14_19090. Rhea 22680, 22681; KEGG R02325; MetaNetX MNXR97201.
- H2O + DUTP => H+ + Diphosphate + DUMP in the cytosol. DUTP diphosphatase (EC 3.6.1.-, 3.6.1.23, 3.6.1.9), encoded by G_PA14_70260. Rhea 10248, 10249; KEGG R02100; MetaNetX MNXR97822.
- H2O + DUMP => Phosphate + Deoxyuridine in the cytosol. 5'-nucleotidase (dUMP) (EC 3.1.3.5, 3.1.3.89), encoded by G_PA14_17450. Rhea 29355, 29356; KEGG R02102; MetaNetX MNXR102028.
- DUMP + 5,10-Methylenetetrahydrofolate => 7,8-Dihydrofolate + DTMP in the cytosol. Thymidylate synthase (EC 2.1.1.45), encoded by G_PA14_04480. Rhea 12104, 12105; KEGG R02101; MetaNetX MNXR104889.
- ATP + DTMP <=> ADP + DTDP in the cytosol. DTMP kinase (EC 2.7.4.12, 2.7.4.13, 2.7.4.9), encoded by G_PA14_25740. Rhea 13517, 13518; KEGG R02094; MetaNetX MNXR97804.
- ATP + DTDP <=> ADP + DTTP in the cytosol. Nucleoside-diphosphate kinase (ATP:dTDP) (EC 2.7.4.6), encoded by G_PA14_14820. Rhea 27682, 27683; KEGG R02093; MetaNetX MNXR101937.
- H2O + DTMP => Phosphate + Thymidine in the cytosol. 5'-nucleotidase (dTMP) (EC 3.1.3.35, 3.1.3.5, 3.1.3.89), encoded by G_PA14_17450. Rhea 11080, 11081; KEGG R01569; MetaNetX MNXR102035.
- ATP + DUDP <=> ADP + DUTP in the cytosol. Nucleoside-diphosphate kinase (ATP:dUDP) (EC 2.7.4.6), encoded by G_PA14_14820. Rhea 28582, 28583; KEGG R02331; MetaNetX MNXR101938.
- ATP + DAMP <=> ADP + DADP in the cytosol. Deoxyadenylate kinase (EC 2.7.4.11, 2.7.4.13, 2.7.4.3), encoded by G_PA14_16700. Rhea 23100, 23101; KEGG R01547; MetaNetX MNXR96117.
- ATP + DADP <=> ADP + DATP in the cytosol. Nucleoside-diphosphate kinase (ATP:dADP) (EC 2.7.4.6), encoded by G_PA14_14820. Rhea 27674, 27675; KEGG R01137; MetaNetX MNXR101940.
- 2 GTP => 2 Diphosphate + Cyclic diguanosine monophosphate in the cytosol. Diguanylate cyclase (EC 2.7.7.65), encoded by G_PA14_16500 or G_PA14_56280 or G_PA14_72420. MetaNetX MNXR97353.
- H2O + H+ + GTP => Ammonium + XTP in the cytosol. GTP amine hydrolysis (spontaneous), encoded by G_PA_s0001. MetaNetX MNXR100459.
- H2O + XTP => H+ + Diphosphate + Xanthosine 5'-phosphate in the cytosol. Nucleoside triphosphate pyrophosphorylase (xtp) (EC 3.6.1.-, 3.6.1.66), encoded by G_PA14_05050. Rhea 28610, 28611; KEGG R02720; MetaNetX MNXR102051.
- H2O + Xanthosine 5'-phosphate => Phosphate + Xanthosine in the cytosol. 5'-nucleotidase (XMP) (EC 3.1.3.5), encoded by G_PA14_17450. Rhea 28530, 28531; KEGG R02719; MetaNetX MNXR102029.
- GTP => Diphosphate + 3',5'-Cyclic GMP in the cytosol. Guanylate cyclase (EC 4.6.1.1, 4.6.1.2, 2.7.7.65), encoded by G_PA14_45930 or G_PA14_16500 or G_PA14_72420. Rhea 13665, 13666; KEGG R00434; MetaNetX MNXR100463.
- H2O + 3',5'-Cyclic GMP => H+ + GMP in the cytosol. 3',5'-cyclic-nucleotide phosphodiesterase (EC 3.1.4.35, 3.1.4.17), encoded by G_PA14_56790. Rhea 16958, 16957; KEGG R01234; MetaNetX MNXR100078.
- ATP + GMP <=> ADP + GDP in the cytosol. Guanylate kinase (GMP:ATP) (EC 2.7.4.8), encoded by G_PA14_70440. Rhea 20780, 20781; KEGG R00332; MetaNetX MNXR100144.
- H2O + GMP => Phosphate + Guanosine in the cytosol. 5'-nucleotidase (GMP) (EC 3.1.3.5), encoded by G_PA14_17450. Rhea 27714, 27715; KEGG R01227; MetaNetX MNXR100381.
- H2O + H+ + Guanine => Ammonium + Xanthine in the cytosol. Guanine deaminase (EC 3.5.4.3), encoded by G_PA14_44770 or G_PA14_44770. Rhea 14665, 14666; KEGG R01676; MetaNetX MNXR100464.
- H2O + NAD+ + Xanthine => H+ + NADH + Urate in the cytosol. Xanthine dehydrogenase (EC 1.17.1.4), encoded by G_PA14_44740 and G_PA14_44710 and G_PA14_44760. Rhea 16669, 16670; KEGG R02103; MetaNetX MNXR105225.
- 5-Phospho-alpha-D-ribose 1-diphosphate + Xanthine => Diphosphate + Xanthosine 5'-phosphate in the cytosol. Xanthine phosphoribosyltransferase (EC 2.4.2.22, 2.4.2.8), encoded by G_PA14_61460 or G_PA14_69940. Rhea 10800, 10801; KEGG R02142; MetaNetX MNXR105243.
- 5-Phospho-alpha-D-ribose 1-diphosphate + Guanine => Diphosphate + GMP in the cytosol. Guanine phosphoribosyltransferase (EC 2.4.2.22, 2.4.2.7, 2.4.2.8), encoded by G_PA14_61460. Rhea 25424, 25425; KEGG R01229; MetaNetX MNXR100409.
- H2O + NAD+ + Hypoxanthine => H+ + NADH + Xanthine in the cytosol. Hypoxanthine dehydrogenase (EC 1.17.1.4), encoded by G_PA14_44740 and G_PA14_44710 and G_PA14_44760. Rhea 24670, 24671; KEGG R01768; MetaNetX MNXR100747.
- 5-Phospho-alpha-D-ribose 1-diphosphate + Hypoxanthine => Diphosphate + IMP in the cytosol. Hypoxanthine phosphoribosyltransferase (Hypoxanthine) (EC 2.4.2.8), encoded by G_PA14_61460. Rhea 17973, 17974; KEGG R01132; MetaNetX MNXR100752.
- H2O + 5-Phosphoguanylyl(3->5)guanosine => H+ + 2 GMP in the cytosol. Linear diguanylate phosphodiesterase, encoded by G_PA14_60870. MetaNetX MNXR101036.
- ATP + GDP <=> ADP + GTP in the cytosol. Nucleoside-diphosphate kinase (ATP:GDP) (EC 2.7.4.6), encoded by G_PA14_14820. Rhea 27686, 27687; KEGG R00330; MetaNetX MNXR96119.
- ATP + UDP <=> ADP + UTP in the cytosol. Nucleoside-diphosphate kinase (ATP:UDP) (EC 2.7.4.6), encoded by G_PA14_14820. Rhea 25098, 25099; KEGG R00156; MetaNetX MNXR101935.
- H2O + UTP => H+ + Diphosphate + UMP in the cytosol. Nucleoside triphosphate pyrophosphorylase (utp) (EC 3.6.1.8, 3.6.1.9), encoded by G_PA14_52160 or G_PA14_58110. Rhea 29395, 29396; KEGG R00662; MetaNetX MNXR102055.
- ATP + H+ + Nicotinate D-ribonucleotide <=> Diphosphate + Deamino-NAD+ in the cytosol. Nicotinate-nucleotide adenylyltransferase (EC 2.7.7.1, 2.7.7.18), encoded by G_PA14_12020. Rhea 22860, 22861; KEGG R03005; MetaNetX MNXR101978.
- H2O + DCMP => Phosphate + Deoxycytidine in the cytosol. 5'-nucleotidase (dCMP) (EC 3.1.3.5, 3.1.3.89), encoded by G_PA14_17450. Rhea 29363, 29364; KEGG R01664; MetaNetX MNXR102033.
- H2O + CMP => Phosphate + Cytidine in the cytosol. 5'-nucleotidase (CMP) (EC 3.1.3.5, 3.1.3.91), encoded by G_PA14_17450. Rhea 29367, 29368; KEGG R00511; MetaNetX MNXR102034.
- H2O + DAMP => Phosphate + Deoxyadenosine in the cytosol. 5'-nucleotidase (dAMP) (EC 3.1.3.5, 3.1.3.89), encoded by G_PA14_17450. Rhea 29371, 29372; KEGG R02088; MetaNetX MNXR102036.
- H2O + H+ + Deoxyadenosine => Ammonium + Deoxyinosine in the cytosol. Deoxyadenosine deaminase (EC 3.5.4.4), encoded by G_PA14_01830. Rhea 28190, 28191; KEGG R02556; MetaNetX MNXR97076.
- H2O + AMP => Phosphate + Adenosine in the cytosol. 5'-nucleotidase (AMP) (EC 3.1.3.5), encoded by G_PA14_17450. Rhea 29375, 29376; KEGG R00183; MetaNetX MNXR102037.
- H2O + H+ + Adenosine => Ammonium + Inosine in the cytosol. Adenosine deaminase (EC 3.5.4.4), encoded by G_PA14_01830. Rhea 24408, 24409; KEGG R01560; MetaNetX MNXR95432.
- ATP + H2O => H+ + AMP + Diphosphate in the cytosol. Nucleoside triphosphate pyrophosphorylase (atp) (EC 3.6.1.8, 3.6.1.9), encoded by G_PA14_52160. Rhea 14245, 14246; KEGG R00087; MetaNetX MNXR102054.
- NADH + Peroxyaminoacrylate => H2O + NAD+ + 3-Aminoacrylate in the cytosol. Peroxyaminoacrylate reductase, encoded by G_PA14_70480. MetaNetX MNXR103056.
- ADP + Reduced thioredoxin => H2O + DADP + Oxidized thioredoxin in the cytosol. Ribonucleoside-diphosphate reductase (ADP) (EC 1.17.4.1), encoded by G_PA14_49470 and G_PA14_49460 and G_PA14_69200. KEGG R02017; MetaNetX MNXR104060.
- GDP + Reduced thioredoxin => H2O + DGDP + Oxidized thioredoxin in the cytosol. Ribonucleoside-diphosphate reductase (GDP) (EC 1.17.4.1), encoded by G_PA14_49470 and G_PA14_49460 and G_PA14_69200. KEGG R02019; MetaNetX MNXR104062.
- ATP + DGMP <=> ADP + DGDP in the cytosol. Deoxyguanylate kinase (dGMP:ATP) (EC 2.7.4.12, 2.7.4.13, 2.7.4.8), encoded by G_PA14_70440. Rhea 12697, 12698; KEGG R02090; MetaNetX MNXR97320.
- ATP + DGDP <=> ADP + DGTP in the cytosol. Nucleoside-diphosphate kinase (ATP:dGDP) (EC 2.7.4.6), encoded by G_PA14_14820. Rhea 27690, 27691; KEGG R01857; MetaNetX MNXR96118.
- H2O + DGTP => Inorganic triphosphate + Deoxyguanosine in the cytosol. Nucleoside triphosphate tripolyhydrolase (EC 3.1.5.1), encoded by G_PA14_24730. Rhea 15193, 15194; KEGG R01856; MetaNetX MNXR102057.
- H2O + DGTP => H+ + Diphosphate + DGMP in the cytosol. Nucleoside triphosphate pyrophosphorylase (dgtp) (EC 3.6.1.-, 3.6.1.19, 3.6.1.9, 3.6.1.8), encoded by G_PA14_52160. Rhea 28362, 28363; KEGG R01855; MetaNetX MNXR102049.
- H2O + DGMP => Phosphate + Deoxyguanosine in the cytosol. 5'-nucleotidase (dGMP) (EC 3.1.3.5, 3.1.3.89), encoded by G_PA14_17450. Rhea 29379, 29380; KEGG R01968; MetaNetX MNXR102038.
- UDP + Reduced thioredoxin => H2O + Oxidized thioredoxin + DUDP in the cytosol. Ribonucleoside-diphosphate reductase (UDP) (EC 1.17.4.1), encoded by G_PA14_49470 and G_PA14_49460 and G_PA14_69200. KEGG R02018; MetaNetX MNXR104066.
- H2O + GTP => H+ + Diphosphate + GMP in the cytosol. Nucleoside triphosphate pyrophosphorylase (gtp) (EC 3.6.1.-, 3.6.1.8, 3.6.1.9), encoded by G_PA14_52160. Rhea 29391, 29392; KEGG R00426; MetaNetX MNXR102052.

Genes: G_PA14_01830, G_PA14_69610, G_PA14_22620, G_PA14_44500, G_PA14_12490, G_PA14_07700, G_PA_s0001, G_PA14_05690, G_PA14_23320, G_PA14_16700, G_PA14_19090, G_PA14_70440, G_PA14_16500, G_PA14_56280, G_PA14_72420, G_PA14_25740, G_PA14_44140, G_PA14_70260, G_PA14_45930, G_PA14_44770, G_PA14_61460, G_PA14_44740, G_PA14_44710, G_PA14_44760, G_PA14_60870, G_PA14_14820, G_PA14_12020, G_PA14_17450, G_PA14_05050, G_PA14_52160, G_PA14_24730, G_PA14_65690, G_PA14_56790, G_PA14_70480, G_PA14_49470, G_PA14_49460, G_PA14_69200, G_PA14_04480, G_PA14_17080, G_PA14_69940, G_PA14_61470, G_PA14_05270, G_PA14_58110